Tyrosine, Tryptophan, and Phenylalanine Metabolism in an organism or community that the file does not name
Subsystem of Saldivar2024 - iAS473 - Methylacidiphilum fumariolicum - GEM (zoey-rw/soil_microbe_GEMs), a genome-scale metabolic model of an organism or community that the file does not name. It holds 15 reactions and 16 genes.
The model file names no subsystems; reactions are grouped by the subsystem or pathway that their identifiers have in BiGG, VMH, KEGG or MetaCyc, so a group may be only a fragment of its pathway.

1. Phenylalanine transaminase (PHETA1), EC 2.6.1.1, 2.6.1.27, 2.6.1.57
   L-phenylalanine + 2-oxoglutarate <-> L-glutamate + 3-phenyl-2-oxopropanoate  (cytosol)
   Genes: KZZ20_RS09350

2. Prephenate dehydratase (PPNDH), EC 4.2.1.51
   prephenate + H+ <-> CO2 + 3-phenyl-2-oxopropanoate + H2O  (cytosol)
   Genes: KZZ20_RS02325

3. 3-deoxy-D-arabino-heptulosonate 7-phosphate synthetase (DDPA), EC 2.5.1.54
   D-erythrose 4-phosphate + phosphoenolpyruvate + H2O <-> phosphate + 3-deoxy-D-arabino-heptulosonate 7-phosphate  (cytosol)
   Genes: KZZ20_RS10375

4. 3-dehydroquinate synthase (DHQS), EC 4.2.3.4
   3-deoxy-D-arabino-heptulosonate 7-phosphate <-> 3-dehydroquinate + phosphate  (cytosol)
   Genes: aroB [KZZ20_RS02585]

5. 3-dehydroquinate dehydratase, irreversible (DHQTi), EC 4.2.1.10
   3-dehydroquinate <-> H2O + 3-dehydroshikimate  (cytosol)
   Genes: KZZ20_RS07475

6. Shikimate dehydrogenase (SHK3Dr), EC 1.1.1.25
   NADPH + H+ + 3-dehydroshikimate <-> NADP+ + shikimate  (cytosol)
   Genes: aroE [KZZ20_RS05330]

7. Shikimate kinase (SHKK), EC 2.7.1.71
   ATP + shikimate <-> ADP + H+ + shikimate 3-phosphate  (cytosol)
   Genes: KZZ20_RS00700

8. 3-phosphoshikimate 1-carboxyvinyltransferase (PSCVT), EC 2.5.1.19
   phosphoenolpyruvate + shikimate 3-phosphate <-> phosphate + 5-enolpyruvoyl-shikimate 3-phosphate  (cytosol)
   Genes: aroA [KZZ20_RS07305]

9. Chorismate synthase (CHORS), EC 4.2.3.5
   5-enolpyruvoyl-shikimate 3-phosphate <-> chorismate + phosphate  (cytosol)
   Genes: aroC [KZZ20_RS00695]

10. Chorismate mutase (CHORM), EC 5.4.99.5
   chorismate <-> prephenate  (cytosol)
   Genes: KZZ20_RS07465

11. Anthranilate synthase (ANS), EC 4.1.3.27
   chorismate + L-glutamine -> anthranilate + L-glutamate + H+ + pyruvate  (cytosol)
   Genes: trpE [KZZ20_RS06200]

12. Anthranilate phosphoribosyltransferase (ANPRT), EC 2.4.2.18
   anthranilate + 5-phospho-alpha-D-ribose 1-diphosphate <-> N-(5-phosphoribosyl)-anthranilate + diphosphate  (cytosol)
   Genes: trpD [KZZ20_RS07050]

13. Indole-3-glycerol-phosphate synthase (IGPS), EC 4.1.1.48
   1-(2-carboxyphenylamino)-1-deoxy-D-ribulose 5-phosphate + H+ <-> CO2 + (1S,2R)-1-C-(indol-3-yl)glycerol 3-phosphate + H2O  (cytosol)
   Genes: trpC [KZZ20_RS04230]

14. Tryptophan synthase (indoleglycerol phosphate) (TRPS1), EC 4.2.1.20
   (1S,2R)-1-C-(indol-3-yl)glycerol 3-phosphate + L-serine <-> D-glyceraldehyde 3-phosphate + L-tryptophan + H2O  (cytosol)
   Genes: trpA [KZZ20_RS00155] and trpB [KZZ20_RS04220]

15. Amidase (AMID3), EC 3.5.1.4
   (indol-3-yl)acetamide + H2O <-> ammonium + (indol-3-yl)acetate  (cytosol)
   Genes: KZZ20_RS06855

Genes: KZZ20_RS09350, KZZ20_RS00700, KZZ20_RS10375, KZZ20_RS07465, trpA, trpB, trpD, trpC, aroE, aroB, KZZ20_RS07475, trpE, KZZ20_RS06855, KZZ20_RS02325, aroA, aroC